Glycolysis/gluconeogenesis in Bacteroides fragilis 638R
Subsystem of Model Exported from COBRA Toolbox (Lishijiagg/GEMs-butyrate), a genome-scale metabolic model of Bacteroides fragilis 638R. It holds 22 reactions and 26 genes.

reaction | equation | compartment | EC | gene rule | PMID
Enolase | D-Glycerate 2-phosphate <=> H2O + Phosphoenolpyruvate | cytoplasm | 4.2.1.11 | 862962.26.peg.1216 | -
Pyruvate Kinase | ADP + H+ + Phosphoenolpyruvate => ATP + Pyruvate | cytoplasm | 2.7.1.40 | 862962.26.peg.4557 | -
Pyruvate,phosphate dikinase. | ATP + phosphate + Pyruvate => AMP + H+ + Phosphoenolpyruvate + Diphosphate | cytoplasm | 2.7.9.1 | 862962.26.peg.2638 | -
aldose 1-epimerase (glucose), reversible | beta D-glucose <=> D-glucose | cytoplasm | 5.1.3.3 | 862962.26.peg.1673 or 862962.26.peg.4456 or 862962.26.peg.359 | -
Hexokinase (D-Glucose:ATP) | ATP + D-glucose => ADP + D-Glucose 6-phosphate + H+ | cytoplasm | 2.7.1.1, 2.7.1.2 | 862962.26.peg.2579 | -
alpha-D-Glucose 6-phosphate ketol-isomerase | D-Glucose 6-phosphate <=> beta-D-glucose 6-phosphate | cytoplasm | 5.3.1.9 | 862962.26.peg.3773 | -
beta-D-Glucose 6-phosphate ketol-isomerase | beta-D-glucose 6-phosphate <=> D-Fructose 6-phosphate | cytoplasm | 5.3.1.9 | 862962.26.peg.3773 | -
Phosphofructokinase | ATP + D-Fructose 6-phosphate => ADP + D-Fructose 1,6-bisphosphate + H+ | cytoplasm | 2.7.1.11 | 862962.26.peg.166 or 862962.26.peg.3706 | -
Fructose-Bisphosphate Aldolase | D-Fructose 1,6-bisphosphate <=> Dihydroxyacetone phosphate + Glyceraldehyde 3-phosphate | cytoplasm | 4.1.2.13 | 862962.26.peg.3215 or 862962.26.peg.3267 | -
Triose-Phosphate Isomerase | Dihydroxyacetone phosphate <=> Glyceraldehyde 3-phosphate | cytoplasm | 5.3.1.1 | 862962.26.peg.3961 | -
Glyceraldehyde-3-Phosphate Dehydrogenase | Glyceraldehyde 3-phosphate + NAD+ + phosphate <=> 3-Phospho-D-glyceroyl phosphate + H+ + NADH | cytoplasm | 1.2.1.12, 1.2.1.59 | 862962.26.peg.963 | -
Phosphoglycerate Kinase | 3-Phospho-D-glycerate + ATP <=> 3-Phospho-D-glyceroyl phosphate + ADP | cytoplasm | 2.7.2.3 | 862962.26.peg.3234 | -
Fructose-Bisphosphatase | D-Fructose 1,6-bisphosphate + H2O => D-Fructose 6-phosphate + phosphate | cytoplasm | 3.1.3.11 | 862962.26.peg.1874 | -
Pyrophosphate--fructose 6-phosphate 1-phosphotransferase, beta subunit (EC 2.7.1.90) | D-Fructose 6-phosphate + Diphosphate => D-Fructose 1,6-bisphosphate + H+ + phosphate | cytoplasm | 2.7.1.90 | 862962.26.peg.3033 | -
Glucose-6-Phosphate Isomerase | D-Glucose 6-phosphate <=> D-Fructose 6-phosphate | cytoplasm | 5.3.1.9 | 862962.26.peg.3773 | -
phosphoglucomutase | beta D-Glucose 1-phosphate <=> beta-D-glucose 6-phosphate | cytoplasm | 5.4.2.2 | 862962.26.peg.3777 | -
Phosphoglucomutase | D-Glucose 1-phosphate <=> D-Glucose 6-phosphate | cytoplasm | 5.4.2.2, 5.4.2.5, 5.4.2.8 | 862962.26.peg.1504 | -
ATPD-glucose 6-phosphotransferase | ATP + beta D-glucose => ADP + beta-D-glucose 6-phosphate + H+ | cytoplasm | 2.7.1.1 | 862962.26.peg.572 or 862962.26.peg.2579 | -
pyruvate dehydrogenase (dihydrolipoamide) reversible | S-Acetyldihydrolipoamide + CoA <=> Acetyl-CoA + dihydrolipoamide | cytoplasm | 2.3.1.12 | 862962.26.peg.1642 | -
pyruvate dehydrogenase (dihydrolipoamide dehydrogenase) | dihydrolipoamide + NAD+ => H+ + lipoamide + NADH | cytoplasm | 1.8.1.4 | 862962.26.peg.23 or 862962.26.peg.1518 or 862962.26.peg.1639 | -
Phosphofructokinase | ATP + D-Tagatose 6-phosphate => ADP + H+ + D-Tagatose 1,6-biphosphate | cytoplasm | 2.7.1.11 | 862962.26.peg.166 or 862962.26.peg.3706 | -
Phosphoglycerate Mutase | D-Glycerate 2-phosphate <=> 3-Phospho-D-glycerate | cytoplasm | 5.4.2.1, 5.4.2.11, 5.4.2.12 | 862962.26.peg.295 or 862962.26.peg.3216 | -